Purine catabolism in Enterococcus faecalis T19
Subsystem of AGORA2 Enterococcus faecalis T19, a genome-scale metabolic model of Enterococcus faecalis T19, version 2.01. It holds 12 reactions and 12 genes.

- 5-amino-1-(5-phospho-D-ribosyl)imidazole-4-carboxylate + H+ => 5-amino-1-(5-phospho-D-ribosyl)imidazole + CO2 in the cytosol. 5aizc decarboxylase (EC 4.1.1.21), encoded by ((WO7_RS14105 or WO7_RS12360) and WO7_RS12365) or (WO7_RS12360 or WO7_RS14105) or WO7_RS12365. MetaNetX MNXR81638.
- Adenosine + H2O + H+ => Inosine + Ammonium in the cytosol. Adenosine Deaminase (EC 3.5.4.4), encoded by WO7_RS04485. Rhea 24411; KEGG R01560; MetaNetX MNXR95432.
- Inosine + phosphate <=> Hypoxanthine + alpha-D-Ribose 1-phosphate in the cytosol. Purine-Nucleoside Phosphorylase (Inosine) (EC 2.4.2.1, 2.4.2.15), encoded by WO7_RS04545 or WO7_RS04550. Rhea 27649; KEGG R01863; MetaNetX MNXR103347.
- Deoxyinosine + phosphate <=> 2-Deoxy-D-ribose 1-phosphate + Hypoxanthine in the cytosol. Purine-Nucleoside Phosphorylase (Deoxyinosine) (EC 2.4.2.1, 2.4.2.4), encoded by WO7_RS04550 or WO7_RS04545. Rhea 27753; KEGG R02748; MetaNetX MNXR103348.
- 2-deoxyadenosine + phosphate <=> 2-Deoxy-D-ribose 1-phosphate + Adenine in the cytosol. Purine-Nucleoside Phosphorylase (Deoxyadenosine) (EC 2.4.2.1), encoded by WO7_RS04550 or WO7_RS04545. Rhea 27745; KEGG R02557; MetaNetX MNXR103344.
- Deoxyguanosine + phosphate <=> 2-Deoxy-D-ribose 1-phosphate + Guanine in the cytosol. Purine-Nucleoside Phosphorylase (Deoxyguanosine) (EC 2.4.2.1, 2.4.2.4), encoded by WO7_RS04545 or WO7_RS04550. Rhea 27741; KEGG R01969; MetaNetX MNXR103346.
- Guanosine + phosphate <=> Guanine + alpha-D-Ribose 1-phosphate in the cytosol. Purine-Nucleoside Phosphorylase (Guanosine) (EC 2.4.2.1, 2.4.2.15), encoded by WO7_RS04545 or WO7_RS04550. Rhea 13236; KEGG R02147; MetaNetX MNXR103345.
- Adenosine + H2O => Adenine + D-ribose in the cytosol. adenosine hydrolase (EC 3.2.2.8), encoded by WO7_RS12700. MetaNetX MNXR68287.
- Allantoin + H2O => allantoate + H+ in the cytosol. allantoinase (EC 3.5.2.5), encoded by WO7_RS17445. MetaNetX MNXR81659.
- H2O + IMP => Inosine + phosphate in the cytosol. 5-Nucleotidase (IMP) (EC 3.1.3.5, 3.1.3.99), encoded by WO7_RS04180. Rhea 27721; KEGG R01126; MetaNetX MNXR102030.
- 5-Phospho-alpha-D-ribose 1-diphosphate + Xanthine => Diphosphate + Xanthosine 5-phosphate in the cytosol. xanthine phosphoribosyltransferase (EC 2.4.2.22, 2.4.2.8), encoded by WO7_RS04905 or WO7_RS14120. KEGG R02142; MetaNetX MNXR105243.
- H2O + NAD+ + Xanthine => H+ + NADH + Urate in the cytosol. Xanthine:NAD+ Oxidoreductase (EC 1.17.1.4), encoded by WO7_RS15030 and unknown gene and WO7_RS15030. MetaNetX MNXR5348.

Genes: WO7_RS14105, WO7_RS12360, WO7_RS12365, WO7_RS04485, WO7_RS12700, WO7_RS17445, WO7_RS04180, WO7_RS04550, WO7_RS04545, WO7_RS04905, WO7_RS14120, WO7_RS15030